A KEGG organism pathway
Organism: Acinetobacter sp. WCHAc010052 (Prokaryotes > Bacteria > other Gammaproteobacteria > Acinetobacter)
Projected from a reference pathway through KEGG orthologs, so not all of it need apply to this organism.
Only part of this genome's gene assignments is listed here.

Reactions:
* 2-Polyprenyl-6-hydroxyphenol => 2-Polyprenyl-6-methoxyphenol. 2-Polyprenyl-6-hydroxyphenol + S-Adenosyl-L-methionine <=> 2-Polyprenyl-6-methoxyphenol + S-Adenosyl-L-homocysteine (R08769, EC 2.1.1.222). Catalysed by 2-polyprenyl-6-hydroxyphenyl methylase / 3-demethylubiquinone-9 3-methyltransferase: ubiG (CDG61_17075).
* 3-Demethylubiquinol => Ubiquinol. S-Adenosyl-L-methionine + 3-Demethylubiquinol <=> S-Adenosyl-L-homocysteine + Ubiquinol (R12657, EC 2.1.1.64). Catalysed by 2-polyprenyl-6-hydroxyphenyl methylase / 3-demethylubiquinone-9 3-methyltransferase: ubiG.

The pathway described above: Ubiquinone and other terpenoid-quinone biosynthesis - Acinetobacter sp. WCHAc010052
KEGG pathway acwc00130
Class: Metabolism > Metabolism of cofactors and vitamins
